Glutathione metabolism in Prevotella sp. CAG:1058 (metagenomic species pangenome msp_0774)
Subsystem of Gut microbiome atlas model msp_0774, a genome-scale metabolic model of Prevotella sp. CAG:1058 (metagenomic species pangenome msp_0774). It holds 6 reactions.
The model file names no subsystems; reactions are grouped by the subsystem or pathway that their identifiers have in BiGG, VMH, KEGG or MetaCyc, so a group may be only a fragment of its pathway.

reaction | equation | compartment | EC | gene rule | PMID
rxn00198: Isocitrate:NADP+ oxidoreductase (decarboxylating) | NADP + Isocitrate -> NADPH + CO2 + 2-Oxoglutarate | cytosol | 1.1.1.42 | - | -
rxn00205: Glutathione:hydrogen-peroxide oxidoreductase | H2O2 + 2 GSH -> 2 H2O + Oxidized glutathione | cytosol | 1.11.1.9 | - | -
rxn00350: glutathione hydralase (periplasmic) | H2O + GSH <-> L-Glutamate + Cys-Gly | cytosol | 2.3.2.2, 3.4.11.4 | - | -
rxn00650: membrane alanyl aminopeptidase | H2O + Cys-Gly <-> Glycine + L-Cysteine | cytosol | 3.4.11.2, 3.4.11.1, 3.4.11.23, 3.4.13.3 | - | -
rxn12053: 2'-deoxyribonucleoside-diphosphate:tryparedoxin-disulfide | H2O + 2'-Deoxyribonucleoside diphosphate + Tryparedoxin disulfide -> 2 H+ + Ribonucleoside diphosphate + Tryparedoxin | cytosol | 1.17.4.1 | - | -
rxn12054: 2'-deoxyribonucleoside-diphosphate:trypanothione-disulfide | TSH + Ribonucleoside diphosphate -> H2O + TSST + 2'-Deoxyribonucleoside diphosphate | cytosol | 1.17.4.1 | - | -